phospholipid biosynthesis CL(15:0cyclo/16:0/14:0/15:0cyclo)

Organism: Pseudomonas aeruginosa PAO1
Source: PAMDB

Proteins
Glycerol-3-phosphate acyltransferase (plsB, PA3673); Phosphatidylserine decarboxylase proenzyme (psd, PA4957)

Metabolites
Coenzyme A; Phosphate; Dihydroxyacetone phosphate; L-Serine; Carbon dioxide; Water; NADP; NADPH; Pyrophosphate; Hydrogen Ion; Cytidine triphosphate; Cytidine monophosphate; Glycerol 3-phosphate; PGP(16:0/16:0); Stearoyl-CoA; Ethanolamine